Phenylalanine, tyrosine and tryptophan biosynthesis in Planococcus faecalis
Subsystem of 1598147.0 (lanl/friendlyNets), a genome-scale metabolic model of Planococcus faecalis. It holds 17 reactions and 17 genes.
The model file names no subsystems; reactions are grouped by the subsystem or pathway that their identifiers have in BiGG, VMH, KEGG or MetaCyc, so a group may be only a fragment of its pathway.

reaction | equation | compartment | EC | gene rule | PMID
ATP:shikimate 3-phosphotransferase | Shikimate + ATP -> 3-phosphoshikimate + ADP + H+ | cytosol | 2.7.1.71 | WP_078080081.1 or WP_071154394.1 | -
Phosphoenolpyruvate:3-phosphoshikimate 5-O-(1-carboxyvinyl)-transferase | Phosphoenolpyruvate + 3-phosphoshikimate <-> Phosphate + 5-O--1-Carboxyvinyl-3-phosphoshikimate | cytosol | 2.5.1.19 | WP_071154484.1 | -
5-O-(1-Carboxyvinyl)-3-phosphoshikimate phosphate-lyase (chorismate-forming) | 5-O--1-Carboxyvinyl-3-phosphoshikimate -> Phosphate + Chorismate | cytosol | 4.2.3.5 | WP_071154486.1 | -
Chorismate pyruvate-lyase (amino-accepting) | L-Glutamine + Chorismate -> Anthranilate + Pyruvate + L-Glutamate + H+ | cytosol | 4.1.3.27 | WP_078080070.1 and WP_071152847.1 | -
N-(5-Phospho-D-ribosyl)anthranilate:pyrophosphate phosphoribosyl-transferase | Anthranilate + PRPP -> N-5-phosphoribosyl-anthranilate + PPi + H+ | cytosol | 2.4.2.18 | WP_078080102.1 | -
Chorismate pyruvatemutase | Chorismate -> Prephenate | cytosol | 5.4.99.5 | WP_078080285.1 or WP_058385044.1 or WP_071154349.1 | -
Prephenate:NAD+ oxidoreductase(decarboxylating) | Prephenate + NAD -> p-hydroxyphenylpyruvate + NADH + CO2 | cytosol | 1.3.1.12 | WP_071154484.1 or WP_058385045.1 | -
Prephenate:NADP+ oxidoreductase(decarboxylating) | NADP + Prephenate -> NADPH + CO2 + p-hydroxyphenylpyruvate | cytosol | 1.3.1.13 | WP_058385045.1 | -
prephenate hydro-lyase (decarboxylating; phenylpyruvate-forming) | H+ + Prephenate -> Phenylpyruvate + H2O + CO2 | cytosol | 4.2.1.51, 4.2.1.91 | WP_078080285.1 or WP_071154349.1 | -
chorismate pyruvate-lyase (amino-accepting; anthranilate-forming) | NH3 + Chorismate -> H2O + Pyruvate + H+ + Anthranilate | cytosol | 4.1.3.27 | WP_078080070.1 and WP_071152847.1 | -
Shikimate:NADP+ 3-oxidoreductase | NADP + Shikimate <-> 3-Dehydroshikimate + NADPH + H+ | cytosol | 1.1.1.25, 1.1.1.282 | WP_071154364.1 | -
Phosphoenolpyruvate:D-erythrose-4-phosphate C-(1-carboxyvinyl)transferase (phosphate hydrolysing, 2-carboxy-2-oxoethyl-forming) | H2O + Phosphoenolpyruvate + D-Erythrose4-phosphate -> Phosphate + DAHP | cytosol | 2.5.1.54, 4.1.2.15 | WP_078080285.1 | -
2-Dehydro-3-deoxy-D-arabino-heptonate 7-phosphate phosphate-lyase (cyclyzing) | DAHP -> 5-Dehydroquinate + Phosphate | cytosol | 4.2.3.4 | WP_071154485.1 | -
3-Dehydroquinate hydro-lyase | 5-Dehydroquinate -> H2O + 3-Dehydroshikimate | cytosol | 4.2.1.10 | WP_071154008.1 | -
1-(2-Carboxyphenylamino)-1-deoxy-D-ribulose-5-phosphate carboxy-lyase(cyclizing) | 1-(2-carboxyphenylamino)-1-deoxyribulose 5-phosphate + H+ -> H2O + CO2 + Indoleglycerol phosphate | cytosol | 4.1.1.48 | WP_071153513.1 | -
(1S,2R)-1-C-(indol-3-yl)glycerol 3-phosphate D-glyceraldehyde-3-phosphate-lyase | Indoleglycerol phosphate <-> Glyceraldehyde3-phosphate + indol | cytosol | 4.1.2.8, 4.2.1.20 | WP_078080103.1 and WP_058386430.1 | -
L-serine hydro-lyase (adding indole; L-tryptophan-forming) | L-Serine + indol -> L-Tryptophan + H2O | cytosol | 4.2.1.122, 4.2.1.20 | WP_078080103.1 and WP_058386430.1 | -

Genes: WP_078080103.1, WP_058386430.1, WP_078080081.1, WP_071154394.1, WP_071154484.1, WP_058385045.1, WP_071154485.1, WP_078080070.1, WP_071152847.1, WP_078080285.1, WP_058385044.1, WP_071154349.1, WP_071154364.1, WP_071154486.1, WP_078080102.1, WP_071154008.1, WP_071153513.1